bin95.mdl (vicru93/Community-scale-metabolic-modelling-in-AD), a genome-scale metabolic model of an organism or community that the file does not name: subsystems with one or two reactions
The model file names no subsystems; reactions are grouped by the subsystem or pathway that their identifiers have in BiGG, VMH, KEGG or MetaCyc, so a group may be only a fragment of its pathway.

Amino Acid Metabolism
1. aminopeptidase (rxn12637_c0), EC 3.4.13.18
   H2O + gly-asp-L <=> Glycine + L-Aspartate  (cytosol)
   Genes: bin95.fa_assembly.RAST.CDS.605 and bin95.fa_assembly.RAST.CDS.605_mRNA
2. methionyl aminopeptidase (rxn12634_c0)
   H2O + gly-glu-L <=> L-Glutamate + Glycine  (cytosol)
   Genes: bin95.fa_assembly.RAST.CDS.605 and bin95.fa_assembly.RAST.CDS.605_mRNA

Pentose and glucuronate interconversions
1. UDP-glucose:NAD+ 6-oxidoreductase (rxn00211_c0), EC 1.1.1.22
   H2O + 2 NAD + UDP-glucose <=> 2 NADH + 3 H+ + UDPglucuronate  (cytosol)
   Genes: bin95.fa_assembly.RAST.CDS.472_mRNA and bin95.fa_assembly.RAST.CDS.472

(aminomethyl)phosphonate degradation
1. diphosphate phosphohydrolase (rxn00001_c0), EC 3.6.1.1
   H2O + PPi => 2 Phosphate + H+  (cytosol)
   Genes: bin95.fa_assembly.RAST.CDS.606 and bin95.fa_assembly.RAST.CDS.606_mRNA

Murein Recycling
1. murein D,D-endopeptidase (murein4px4p) (periplasm) (rxn08895_c0)
   H2O + two disacharide linked murein units, tetrapeptide corsslinked tetrapeptide (A2pm->D-ala) (middle of chain) <=> two linked disacharide tetrapeptide murein units (uncrosslinked, middle of chain)  (cytosol)
   Genes: bin95.fa_assembly.RAST.CDS.24 and bin95.fa_assembly.RAST.CDS.24_mRNA and bin95.fa_assembly.RAST.CDS.409 and bin95.fa_assembly.RAST.CDS.409_mRNA
2. murein D,D-endopeptidase (murein4px4px4p) (periplasm) (rxn08898_c0)
   H2O + three disacharide linked murein units (tetrapeptide crosslinked tetrapeptide (A2pm->D-ala) & tetrapeptide corsslinked tetrapeptide (A2pm->D-ala)) (middle of chain) <=> three disacharide linked murein units (tetrapeptide crosslinked tetrapeptide (A2pm->D-ala), one uncrosslinked tetrapaptide) (middle of chain)  (cytosol)
   Genes: bin95.fa_assembly.RAST.CDS.24 and bin95.fa_assembly.RAST.CDS.24_mRNA and bin95.fa_assembly.RAST.CDS.409 and bin95.fa_assembly.RAST.CDS.409_mRNA

Streptomycin biosynthesis
1. dTDPglucose 4,6-hydro-lyase (rxn01997_c0), EC 4.2.1.46
   dTDPglucose => H2O + dTDP-4-oxo-6-deoxy-D-glucose  (cytosol)
   Genes: bin95.fa_assembly.RAST.CDS.769_mRNA and bin95.fa_assembly.RAST.CDS.769

Peptidoglycan Metabolism
1. Undecaprenyl-diphospho-N-acetylmuramoyl-(N-acetylglucosamine)- (rxn03406_c0), EC 6.3.1.2
   ATP + NH3 + Undecaprenyl-diphospho-N-acetylmuramoyl-(N-acetylglucosamine)-L-alanyl-D-glutamyl-L-lysyl-D-alanyl-D-alanine => ADP + Phosphate + H+ + Undecaprenyl-diphospho-N-acetylmuramoyl-(N-acetylglucosamine)-L-alanyl-D-glutaminyl-L-lysyl-D-alanyl-D-alanine  (cytosol)
   Genes: bin95.fa_assembly.RAST.CDS.638_mRNA and bin95.fa_assembly.RAST.CDS.638

Murein Biosynthesis
1. murein D,D-carboxypeptidase (murein5p4p) (periplasm) (rxn08893_c0), EC 3.4.16.4
   H2O + two linked disacharide pentapeptide and tetrapeptide murein units (uncrosslinked, middle of chain) <=> D-Alanine + two linked disacharide tetrapeptide murein units (uncrosslinked, middle of chain)  (cytosol)
   Genes: bin95.fa_assembly.RAST.CDS.24 and bin95.fa_assembly.RAST.CDS.24_mRNA and bin95.fa_assembly.RAST.CDS.409 and bin95.fa_assembly.RAST.CDS.409_mRNA
2. murein D,D-carboxypeptidase (murein5px4p) (periplasm) (rxn08890_c0), EC 3.4.16.4
   H2O + two disacharide linked murein units, pentapeptide crosslinked tetrapeptide (A2pm->D-ala) (middle of chain) <=> D-Alanine + two disacharide linked murein units, tetrapeptide corsslinked tetrapeptide (A2pm->D-ala) (middle of chain)  (cytosol)
   Genes: bin95.fa_assembly.RAST.CDS.24 and bin95.fa_assembly.RAST.CDS.24_mRNA and bin95.fa_assembly.RAST.CDS.409 and bin95.fa_assembly.RAST.CDS.409_mRNA

Carbon fixation in photosynthetic organisms
1. 3-phospho-D-glycerate carboxy-lyase (dimerizing; D-ribulose-1,5-bisphosphate-forming) (rxn00018_c0), EC 4.1.1.39
   H2O + CO2 + D-Ribulose 1,5-bisphosphate <=> 2 H+ + 2 3-Phosphoglycerate  (cytosol)
   Genes: bin95.fa_assembly.RAST.CDS.379 and bin95.fa_assembly.RAST.CDS.379_mRNA

Folate biosynthesis
1. 2-Amino-4-hydroxy-6-(erythro-1,2,3-trihydroxypropyl) dihydropteridine triphosphate phosphohydrolase (alkaline optimum) (rxn03167_c0), EC 3.1.3.1
   3 H2O + 7,8-Dihydroneopterin 3'-triphosphate => 3 Phosphate + 3 H+ + Dihydroneopterin  (cytosol)
   Genes: bin95.fa_assembly.RAST.CDS.388 and bin95.fa_assembly.RAST.CDS.388_mRNA

Sulfur metabolism
1. adenosine 3',5'-bisphosphate,sulfite:oxidized-thioredoxin oxidoreductase (3'-phosphoadenosine-5'-phosphosulfate -forming) (rxn05239_c0), EC 1.8.4.8
   3-phosphoadenylylsulfate + trdrd => Adenosine 3-5-bisphosphate + H+ + Sulfite + trdox  (cytosol)
   Genes: bin95.fa_assembly.RAST.CDS.645
2. Sulfite:ferricytochrome-c oxidoreductase (rxn00378_c0), EC 1.8.2.1
   2 Cytochrome c3+ + H2O + Sulfite => 2 Cytochrome c2+ + Sulfate + 3 H+  (cytosol)

Aminobenzoate degradation
1. 4-Nitrophenyl phosphate phosphohydrolase (rxn02166_c0), EC 3.1.3.2, 3.1.3.41, 3.1.3.1
   H2O + 4-Nitrophenyl phosphate => Phosphate + PNP  (cytosol)
   Genes: bin95.fa_assembly.RAST.CDS.388 and bin95.fa_assembly.RAST.CDS.388_mRNA

Galactose metabolism
1. Lactose galactohydrolase (rxn15230_c0), EC 3.2.1.23, 3.2.1.108
   H2O + LACT <=> Galactose + ALPHA-D-GLUCOSE  (cytosol)
   Genes: bin95.fa_assembly.RAST.CDS.171 and bin95.fa_assembly.RAST.CDS.171_mRNA

thioredoxin pathway
1. NADPH-thioredoxin reductase (rxn27318_c0), EC 1.8.1.9
   NADP + Red-Thioredoxin <=> NADPH + H+ + Ox-Thioredoxin  (cytosol)
   Genes: bin95.fa_assembly.RAST.CDS.607 and bin95.fa_assembly.RAST.CDS.607_mRNA

thiazole component of thiamine diphosphate biosynthesis I
1. cysteine:[ThiI sulfur-carrier protein]-L-cysteine sulfurtransferase desulfurase (rxn45692_c0)
   L-Cysteine + Sulfur-Carrier-Proteins-ThiI => L-Alanine + C15812  (cytosol)
   Genes: bin95.fa_assembly.RAST.CDS.218 and bin95.fa_assembly.RAST.CDS.147_mRNA and bin95.fa_assembly.RAST.CDS.147

Lysine degradation
1. 6-Amino-2-oxohexanoate cyclation (rxn02916_c0)
   2-Oxo-6-aminocaproate => H2O + H+ + delta1-Piperideine-2-carboxylate  (cytosol)

Valine, leucine and isoleucine biosynthesis
1. 2-Oxo-4-methyl-3-carboxypentanoate decarboxylation (rxn01208_c0)
   H+ + 2-isopropyl-3-oxosuccinate => CO2 + 4MOP  (cytosol)
2. acetyl-CoA:3-methyl-2-oxobutanoate C-acetyltransferase (thioester-hydrolysing, carboxymethyl-forming) (rxn00902_c0), EC 4.1.3.12, 2.3.3.13
   3-Methyl-2-oxobutanoate + H2O + Acetyl-CoA => 2-Isopropylmalate + CoA + H+  (cytosol)

Tryptophan metabolism
1. rxn02989 (rxn02989_c0)
   2-Amino-3-carboxymuconate semialdehyde => H2O + Quinolinate  (cytosol)

Nucleotide Salvage Pathway
1. ATP aminohydrolase (rxn00064_c0), EC 3.5.4.18
   H2O + ATP + H+ => NH3 + ITP  (cytosol)

aminopropanol phosphate biosynthesis II
1. L-2-amino-3-oxobutanoate decarboxylation (spontaneous) (rxn02666_c0)
   H+ + L-2-Amino-acetoacetate => CO2 + Aminoacetone  (cytosol)

L-lysine degradation VII
1. RXN-8243 (rxn24718_c0)
   H2O2 + 2-Oxo-6-aminocaproate => H2O + CO2 + 5-Aminopentanoate  (cytosol)

Phenylalanine metabolism
1. acetaldehyde:NAD+ oxidoreductase (CoA-acetylating) (rxn00171_c0), EC 1.2.1.10
   NAD + CoA + Acetaldehyde => NADH + Acetyl-CoA + H+  (cytosol)
2. L-phenylalanine:pyruvate aminotransferase (rxn00491_c0), EC 2.6.1.58
   Phenylpyruvate + L-Alanine => Pyruvate + L-Phenylalanine  (cytosol)

beta-Alanine metabolism
1. 3-Oxopropanoate:NAD+ oxidoreductase (decarboxylating, CoA-acetylating) (rxn00501_c0), EC 1.2.1.27, 1.2.1.18
   NADH + CO2 + Acetyl-CoA => 3-Oxopropanoate + NAD + CoA  (cytosol)
2. 3-Oxopropanoate:NADP+ oxidoreductase (rxn01173_c0), EC 1.2.1.15
   H2O + NADP + 3-Oxopropanoate => NADPH + 2 H+ + Malonate  (cytosol)

Transport, Mitochondrial
1. CoA transporter (rxn10832_c0)
   CoA [extracellular space] => CoA [cytosol]

superpathway of (Kdo)2-lipid A biosynthesis
1. D-arabinose-5-phosphate aldose-ketose-isomerase (rxn01117_c0), EC 5.3.1.13
   D-Ribulose5-phosphate => D-Arabinose5-phosphate  (cytosol)

Methionine Metabolism
1. L-Serine hydro-lyase (adding homocysteine) (rxn00953_c0), EC 4.2.1.22
   Homocysteine + L-Serine => Cystathionine + H2O  (cytosol)

Nicotinate and nicotinamide metabolism
1. NADP+ 2'-phosphohydrolase (rxn00088_c0), EC 3.1.3.2, 3.1.3.-
   H2O + NADP => NAD + Phosphate  (cytosol)
2. Nicotinate D-ribonucleotide:diphosphate phosphoribosyltransferase (rxn01265_c0), EC 2.4.2.11
   Niacin + PRPP => Nicotinate ribonucleotide + PPi  (cytosol)

ICIT transport
1. isocitrate transport in/out via proton symport (rxn05590_c0)
   H+ [extracellular space] + Isocitrate [extracellular space] => H+ [cytosol] + Isocitrate [cytosol]

iron reduction and absorption
1. Fe2+:NAD+ oxidoreductase (rxn00068_c0), EC 1.16.1.7
   NADH + 2 fe3 => NAD + H+ + 2 Fe2+  (cytosol)

Glycerolipid metabolism
1. glycerol:NAD+ 2-oxidoreductase (rxn00762_c0), EC 1.1.1.6
   NADH + H+ + Glycerone => NAD + Glycerol  (cytosol)

ATP-driven transport
1. ATP phosphohydrolase (polar-amino-acid-importing) (rxn10883_c0), EC 3.6.3.21
   H2O [cytosol] + ATP [cytosol] + L-Serine [extracellular space] => ADP [cytosol] + Phosphate [cytosol] + L-Serine [cytosol] + H+ [cytosol]

Valine, leucine, and isoleucine metabolism
1. 3-isopropylmalate dehydrogenase (rxn13022_c0)
   NAD + 2-Isopropylmalate => NADH + CO2 + 4MOP  (cytosol)

Glutathione metabolism
1. Isocitrate:NADP+ oxidoreductase (decarboxylating) (rxn00198_c0), EC 1.1.1.42
   NADP + Isocitrate => NADPH + CO2 + 2-Oxoglutarate  (cytosol)

Fatty Acid Degradation
1. Acetyl-CoA:acetyl-CoA C-acetyltransferase (rxn00178_c0), EC 2.3.1.9
   2 Acetyl-CoA => CoA + Acetoacetyl-CoA  (cytosol)

Purine and Pyrimidine Biosynthesis
1. dihydroorotate dehydrogenase (rxn13690_c0), EC 1.3.99.11
   S-Dihydroorotate + Menaquinone 7 => mql7 + Orotate  (cytosol)
2. guanylate kinase (GMP:dATP) (rxn09562_c0)
   GMP + H+ + dATP => GDP + dADP  (cytosol)

L-lysine biosynthesis I
1. L-Aspartate-4-semialdehyde hydro-lyase (adding pyruvate and cyclizing) (rxn01644_c0), EC 4.2.1.52
   L-Aspartate4-semialdehyde + Pyruvate => Dihydrodipicolinate + 2 H2O + H+  (cytosol)

Transport, Outer Membrane Porin
1. tryptophan uptake (rxn05222_c0)
   L-Tryptophan [extracellular space] => L-Tryptophan [cytosol]

Teichoic acid biosynthesis
1. trans-hexaprenyltranstransferase (rxn03891_c0), EC 2.5.1.30, 2.5.1.-
   all-trans-Hexaprenyl diphosphate + Isopentenyldiphosphate => PPi + H+ + all-trans-Heptaprenyl diphosphate  (cytosol)

superpathway of phospholipid biosynthesis I (bacteria)
1. acyl-CoA:sn-glycerol-3-phosphate 1-O-acyltransferase (rxn10204_c0), EC 2.3.1.15
   Glycerol-3-phosphate + strcoa => CoA + 1-octadecanoyl-sn-glycerol 3-phosphate  (cytosol)

Fatty acid oxidation
1. hexadecenoyl-coa cis-trans isomerization (rxn08706_c0), EC 5.3.3.8
   Hexadecenoyl-CoA => (2E)-Hexadecenoyl-CoA + H+  (cytosol)

Riboflavin metabolism
1. ATP:riboflavin 5'-phosphotransferase (rxn00392_c0), EC 2.7.1.26
   ATP + Riboflavin => FMN + ADP + H+  (cytosol)
2. ATP:FMN adenylyltransferase (rxn00122_c0), EC 2.7.7.2
   ATP + FMN => PPi + FAD  (cytosol)

Oxidative Phosphorylation
1. cytochrome oxidase bo3 (ubiquinol-8: 2.5 protons) (rxn10113_c0)
   Ubiquinol-8 [cytosol] + 0.5 O2 [cytosol] + 2.5 H+ [cytosol] => H2O [cytosol] + 2.5 H+ [extracellular space] + Ubiquinone-8 [cytosol]

Fatty Acid Metabolism
1. Fatty acid oxidation (n-C16:1) (rxn10663_c0)
   7 NADH + PPi + AMP + 8 Acetyl-CoA + 2 H+ + 6 FADH2 => hexadecenoate + 7 H2O + ATP + 7 NAD + 8 CoA + 6 FAD  (cytosol)
2. fatty acid synthase (n-C18:0) (rxn09429_c0)
   Palmitate + 2 NADPH + 3 H+ + Malonyl-CoA => H2O + 2 NADP + CoA + CO2 + ocdca  (cytosol)

L-isoleucine degradation I
1. (S)-3-methyl-2-oxopentanoate:NAD+ 2-oxidoreductase (CoA-methylbutanoylating) (rxn02269_c0), EC 1.2.1.25, 1.2.1.-
   NADH + CO2 + 2-Methylbutyryl-CoA => NAD + CoA + 3MOP  (cytosol)

Lipids
1. acyl-CoA dehydrogenase (hexadecanoyl-CoA) (rxn05732_c0)
   NADH + H+ + (2E)-Hexadecenoyl-CoA => NAD + Palmitoyl-CoA  (cytosol)

Cysteine Metabolism
1. Adenosine 3',5'-bisphosphate 3'-phosphohydrolase (rxn00137_c0), EC 3.1.3.7
   H2O + Adenosine 3-5-bisphosphate => Phosphate + AMP  (cytosol)

Pantothenate and CoA biosynthesis
1. CoA:apo-[acyl-carrier-protein] pantetheinephosphotransferase (rxn06023_c0), EC 2.7.8.-, 2.7.8.7
   CoA + apo-ACP => Adenosine 3-5-bisphosphate + ACP  (cytosol)

D-Glutamine and D-glutamate metabolism
1. UDP-N-acetylmuramate:L-alanine ligase (ADP-forming) (rxn02286_c0), EC 6.3.2.8
   ATP + L-Alanine + UDP-MurNAc => UDP-N-acetylmuramoyl-L-alanine + ADP + Phosphate + H+  (cytosol)
2. UDP-N-acetylmuramoyl-L-alanine:D-glutamate ligase(ADP-forming) (rxn02008_c0), EC 6.3.2.9
   ATP + D-Glutamate + UDP-N-acetylmuramoyl-L-alanine => ADP + Phosphate + H+ + UDP-N-acetylmuramoyl-L-alanyl-D-glutamate  (cytosol)

Fatty acid activation
1. fatty-acid--CoA ligase (hexadecenoate), peroxisomal (rxn09450_c0)
   ATP + CoA + hexadecenoate => PPi + AMP + Hexadecenoyl-CoA  (cytosol)

adenosylcobalamin biosynthesis II (aerobic)
1. S-adenosyl-L-methionine:uroporphyrinogen-III C-methyltransferase (rxn05005_c0), EC 2.1.1.107
   S-Adenosyl-L-methionine + UroporphyrinogenIII => Precorrin 1 + S-Adenosyl-homocysteine + H+  (cytosol)
2. S-adenosyl-L-methionine:precorrin-1 C-methyltransferase (rxn05006_c0), EC 2.1.1.107
   S-Adenosyl-L-methionine + Precorrin 1 => S-Adenosyl-homocysteine + Precorrin 2  (cytosol)

2-oxobutanoate degradation I
1. 2-Oxobutanoate dehydrogenase, cytosolic (rxn12777_c0), EC 1.2.1.M8
   NAD + CoA + 2-Oxobutyrate => Propionyl-CoA + NADH + CO2  (cytosol)

L-valine degradation I
1. 3-methyl-2-oxobutanoate:NAD+ oxidoreductase (CoA-mehtylpropanoylating) (rxn00899_c0), EC 1.2.1.25
   NADH + CO2 + Isobutyryl-CoA => NAD + CoA + 3-Methyl-2-oxobutanoate  (cytosol)

ophiobolin F biosynthesis
1. geranylgeranyl-diphosphate:isopentenyl-diphosphate transtransferase (rxn05287_c0), EC 2.5.1.81
   Isopentenyldiphosphate + Geranylgeranyl diphosphate => pendp + PPi + H+  (cytosol)

Quinone Biosynthesis
1. PPTT (rxn03892_c0), EC 2.5.1.-, 2.5.1.33
   Isopentenyldiphosphate + pendp => PPi + H+ + all-trans-Hexaprenyl diphosphate  (cytosol)

Vitamin B6 metabolism
1. Pyridoxal 5-phosphate synthase (rxn05144_c0)
   L-Glutamine + Glyceraldehyde3-phosphate + D-Ribulose5-phosphate => 3 H2O + Phosphate + Pyridoxal phosphate + L-Glutamate + H+  (cytosol)